Cardiolipin Biosynthesis CL(11:0/14:0/15:0/a-17:0) (SMP0258371)

Organism: Mus musculus
Category: Metabolite Pathway / Metabolic

Description
Cardiolipin (CL) is an important component of the inner mitochondrial membrane where it constitutes about 20% of the total lipid composition. It is essential for the optimal function of numerous enzymes that are involved in mitochondrial energy metabolism (Wikipedia). Cardiolipin biosynthesis occurs mainly in the mitochondria, but there also exists an alternative synthesis route for CDP-diacylglycerol that takes place in the endoplasmic reticulum. This second route may supplement this pathway. All membrane-localized enzymes are coloured dark green in the image. First, dihydroxyacetone phosphate (or glycerone phosphate) from glycolysis is used by the cytosolic enzyme glycerol-3-phosphate dehydrogenase [NAD(+)] to synthesize sn-glycerol 3-phosphate. Second, the mitochondrial outer membrane enzyme glycerol-3-phosphate acyltransferase esterifies an acyl-group to the sn-1 position of sn-glycerol 3-phosphate to form 1-acyl-sn-glycerol 3-phosphate (lysophosphatidic acid or LPA). Third, the enzyme 1-acyl-sn-glycerol-3-phosphate acyltransferase converts LPA into phosphatidic acid (PA or 1,2-diacyl-sn-glycerol 3-phosphate) by esterifying an acyl-group to the sn-2 position of the glycerol backbone. PA is then transferred to the inner mitochondrial membrane to continue cardiolipin synthesis. Fourth, magnesium-dependent phosphatidate cytidylyltransferase catalyzes the conversion of PA into CDP-diacylglycerol. Fifth, CDP-diacylglycerol--glycerol-3-phosphate 3-phosphatidyltransferase synthesizes phosphatidylglycerophosphate (PGP). Sixth, phosphatidylglycerophosphatase and protein-tyrosine phosphatase dephosphorylates PGP to form phosphatidylglycerol (PG). Last, cardiolipin synthase catalyzes the synthesis of cardiolipin by transferring a phosphatidyl group from a second CDP-diacylglycerol to PG. It requires a divalent metal cation cofactor.

Reactions among these elements
1. Dihydroxyacetone phosphate + NADH => Glycerol 3-phosphate + NAD; catalyst: Glycerol-3-phosphate dehydrogenase [NAD(+)], cytoplasmic (Gpd1)

Proteins
Glycerol-3-phosphate dehydrogenase [NAD(+)], cytoplasmic (Gpd1, P13707); Glycerol-3-phosphate dehydrogenase [NAD(+)], cytoplasmic (Gpd1, Q5DTS5); 1-Acyl-sn-glycerol-3-phosphate acyltransferase epsilon (Agpat5, Q9D1E8); 1-acyl-sn-glycerol-3-phosphate acyltransferase epsilon (Agpat5, Q8CGN6); Phosphatidate cytidylyltransferase 2 (Cds2, Q99L43); Phosphatidate cytidylyltransferase 2 (Cds2, Q6NSU1); CDP-diacylglycerol--glycerol-3-phosphate 3-phosphatidyltransferase, mitochondrial (Pgs1, Q8BHF7); CDP-diacylglycerol--glycerol-3-phosphate 3-phosphatidyltransferase, mitochondrial (Pgs1, Q8R4R7); Phosphatidylglycerophosphatase and protein-tyrosine phosphatase 1 (Ptpmt1, Q66GT5); Phosphatidylglycerophosphatase and protein-tyrosine phosphatase 1 (Ptpmt1, Q9D622); Glycerol-3-phosphate acyltransferase; Cardiolipin synthase

Genes in the diagram
Gpam, Crls1

Metabolites
Coenzyme A; Cytidine monophosphate; Cytidine triphosphate; Dihydroxyacetone phosphate; Glycerol 3-phosphate; Hydrogen Ion; NAD; NADH; PG(16:0/16:0); Phosphate; Pyrophosphate; Tetradecanoyl-CoA ; Undecanoyl-CoA; Water

References
PMID 3027100, PMID 3755721, PMID 3015943, PMID 1721057, PMID 16682971, PMID 16141072